Two-component system - Bifidobacterium adolescentis 22L
KEGG pathway badl02020
Organism: Bifidobacterium adolescentis 22L (Prokaryotes > Bacteria > Actinomycetota > Bifidobacterium)
The steps and any description are KEGG's general ones. This genome's genes are matched to them by orthology.
Class: Environmental Information Processing > Signal transduction

[Interactions and regulation (reference wiring, genes placed by orthology)]
* Key: -> activation, -| inhibition, => induced expression, =| repressed expression, --- binding, -+- dissociation, ..> indirect effect, -/- lost interaction, ... state change.
* Orthophosphate is linked to BADO_0284 [senX3]/BADO_0387 [senX3] (relation type not given)
* BADO_0284 [senX3]/BADO_0387 [senX3] -> BADO_0285 [regX3] (phosphorylation)
* BADO_0285 [regX3] => BADO_1460 [ALP]; BADO_0286 [pstS]; BADO_0284 [senX3]/BADO_0387 [senX3]
* BADO_0126 [glnD] -> BADO_0125 [glnB]

[Genes]
* BADO_1460: alkaline phosphatase [K01077; EC 3.1.3.1]
* BADO_0284: sensor histidine kinase [K07768; EC 2.7.13.3]
* BADO_0387: two-component system sensor kinase [K07768; EC 2.7.13.3]
* BADO_0285: response regulator of two-component system [K07776]
* BADO_0286: phosphate-binding transport protein of ABC transporter system [K02040]
* BADO_0044: trypsin-like serine protease [K08372; EC 3.4.21.-]
* BADO_0001: chromosomal replication initiator protein dnaA [K02313]
* BADO_0670: lysine--tRNA ligase [K14205; EC 2.3.2.3]
* BADO_0037: two component transcriptional regulator [K07684]
* BADO_0139: TadA [K02283; EC 7.4.2.8]
* BADO_0140: Flp pilus assembly protein TadB [K12510]
* BADO_0141: type II secretion system protein, pilus assembly [K12511]
* BADO_0126: protein-PII uridylyltransferase [K00990; EC 2.7.7.59]
* BADO_0125: nitrogen regulatory protein P-II [K04751]
* BADO_0999: glutamine synthetase 1 [K01915; EC 6.3.1.2]
* BADO_1181: glutamine synthetase 2 [K01915; EC 6.3.1.2]
* BADO_1203: type IV pilin PilA [K02650]
* BADO_1389: transcriptional regulator [K10914]
* BADO_0396: low molecular weight protein-tyrosine-phosphatase [K25307; EC 3.1.3.48]
* BADO_1637: protein-tyrosine-phosphatase [K25307; EC 3.1.3.48]
